# Oleic Acid Oxidation (SMP0467580)

Organism: Veillonella dispar ATCC 17748
Category: Metabolite Pathway / Metabolic
Propagated by homology from SMP0002039

## Summary
The process of oleic acid B-oxidation starts with a 2-trans,5-cis-tetradecadienoyl-CoA that can be either be processed by an enoyl-CoA hydratase by interacting with a water molecules resulting in a 3-hydroxy-5-cis-tetradecenoyl-CoA, which can be oxidized in the fatty acid beta-oxidation. On the other hand 2-trans,5-cis-tetradecadienoyl-CoA can become a 3-trans,5-cis-tetradecadienoyl-CoA through a isomerase. This results interact with a water molecule through a acyl-CoA thioesterase resulting in a hydrogen ion, a coenzyme A and a 3,5-tetradecadienoate